One subsystem of AGORA2 Escherichia coli H730, a genome-scale metabolic model of Escherichia coli H730, version 2.01: 13 reactions and 7 genes.

- N-Acetyl-D-galactosaminyl-1,4-beta-N-acetylneuraminyl-2,3-alpha-D- galactosyl-1,4-beta-D-glucosylceramide + H2O <=> N-acetylneuraminate + GA2 in the cytosol. N-Acetyl-D-galactosaminyl-(N-acetylneuraminyl)-D-galactosyl-D-glucosylceramide Hydrolase, encoded by WP_000871504.1.
- beta-D-Galactosyl-1,4-beta-D-glucosylceramide + N-acetylneuraminate <=> alpha-N-acetylneuraminosyl-(2->3)-beta-D-galactosyl-(1->4)-beta-D-glucosylceramide(1-) + H2O in the cytosol. (N-Acetylneuraminyl)-D-galactosyl-D-glucosylceramide hydrolase, encoded by WP_000871504.1.
- beta-D-Galactosyl-1,4-beta-D-glucosylceramide + H2O <=> D-Galactose + D-glucosyl-N-acylsphingosine in the cytosol. beta-D-Galactosyl-1,4-beta-D-glucosylceramide galactohydrolase, encoded by ESSG_RS20540.
- beta-D-Galactosyl-1,4-beta-D-glucosylceramide + H2O <=> beta D-Galactose + D-glucosyl-N-acylsphingosine in the cytosol. beta-D-Galactosyl-1,4-beta-D-glucosylceramide galactohydrolase, encoded by ESSG_RS20540.
- ceramide 1-phosphate(2-) + H2O => N-acylsphingosine + phosphate in the cytosol. Phosphatidate Phosphatase (EC 3.1.3.4), encoded by WP_001336489.1.
- N-acylsphingosine + Phosphatidylcholine => diglyceride + sphingomyelin betaine in the cytosol. Sphingomyelin Synthase (Homo Sapiens), encoded by WP_000461657.1. MetaNetX MNXR104453.
- H2O + sphingomyelin betaine => choline phosphate(1-) + N-acylsphingosine + H+ in the cytosol. Sphingomyelin Phosphodiesterase (EC 3.1.4.12), encoded by ESSG_RS23200.
- Phosphodimethylethanolamine + S-Adenosyl-L-methionine <=> S-Adenosyl-L-homocysteine + choline phosphate(1-) in the cytosol. S-Adenosyl-L-Methionine:Phosphodimethylethanolamine N-Methyltransferase (EC 2.1.1.103), encoded by WP_000138997.1. KEGG R06869; MetaNetX MNXR105386.
- N-methylethanolaminium phosphate(1-) + S-Adenosyl-L-methionine <=> Phosphodimethylethanolamine + S-Adenosyl-L-homocysteine + 2 H+ in the cytosol. S-Adenosyl-L-Methionine:Methylethanolamine Phosphate N-Methyltransferase (EC 2.1.1.103), encoded by WP_000138997.1. KEGG R06868; MetaNetX MNXR105385.
- H2O + sphingosine 1-phosphate(1-) => phosphate + sphingosine(1+) in the cytosol. Phosphatidate Phosphatase (EC 3.1.3.4), encoded by WP_001336489.1.
- N-acetylneuraminosyl-D-galactosyl-N-acetyl-D-galactosaminyl-(N-acetylneuraminosyl)-D-galactosyl-D-glucosylceramide dianion + H2O => N-acetylneuraminate + ganglioside GM1 in the cytosol. Sialidase, Cytosol (Neu2), encoded by WP_000871504.1.
- H+ + Palmitoyl-CoA (n-C16:0CoA) + L-serine => (2S)-1-hydroxy-3-oxooctadecan-2-aminium + CO2 + CoA in the cytosol. Serine C-Palmitoyltransferase (EC 2.3.1.50), encoded by WP_000184811.1. KEGG R01281; MetaNetX MNXR104347.
- H2O + (2S,3R)-2-azaniumyl-3-hydroxyoctadecyl phosphate => phosphate + sphinganine(1+) in the cytosol. 3-Sn-Phosphatidate Phosphohydrolase Sphingolipid Metabolism (EC 3.1.3.4), encoded by WP_001336489.1.

Genes: WP_000871504.1, ESSG_RS20540, WP_001336489.1, ESSG_RS23200, WP_000184811.1, WP_000461657.1, WP_000138997.1

Subsystem: Sphingolipid metabolism